Organism: Homo sapiens
Category: Metabolic

Summary
A triglyceride (TG, triacylglycerol, TAG, or triacylglyceride) is an ester derived from glycerol and three fatty acids. Triglycerides are the main constituents of body fat in humans and other animals, as well as vegetable fat. They are also present in the blood to enable the bidirectional transference of adipose fat and blood glucose from the liver, and are a major component of human skin oils. (Wikipedia) De novo biosynthesis of triglycerides is also known as the phosphatidic acid pathway, and it is mainly associated with the liver and adipose tissue. All membrane-localized enzymes are coloured dark green in the image. First, dihydroxyacetone phosphate (or glycerone phosphate) from glycolysis is used by the cytosolic enzyme glycerol-3-phosphate dehydrogenase [NAD(+)] to synthesize sn-glycerol 3-phosphate. Second, the mitochondrial outer membrane enzyme glycerol-3-phosphate acyltransferase esterifies an acyl-group to the sn-1 position of sn-glycerol 3-phosphate to form 1-acyl-sn-glycerol 3-phosphate (lysophosphatidic acid or LPA). The next three steps are localized to the endoplasmic reticulum membrane. The enzyme 1-acyl-sn-glycerol-3-phosphate acyltransferase converts LPA into phosphatidic acid (1,2-diacyl-sn-glycerol 3-phosphate) by esterifying an acyl-group to the sn-2 position of the glycerol backbone. Next, magnesium-dependent phosphatidate phosphatase catalyzes the conversion of phosphatidic acid into diacylglycerol. Last, the enzyme diacylglycerol O-acyltransferase synthesizes triacylglycerol from diacylglycerol and a fatty acyl-CoA.

Reactions
1. NADH + Dihydroxyacetone phosphate + Hydrogen Ion => NAD + Glycerol 3-phosphate; catalyst: Glycerol-3-phosphate dehydrogenase [NAD(+)], cytoplasmic (GPD1)
2. Tetradecanoyl-CoA + Glycerol 3-phosphate => Coenzyme A + LPA(14:0/0:0); catalyst: Glycerol-3-phosphate acyltransferase 1, mitochondrial (GPAM)
3. Eicosanoyl-CoA + LPA(14:0/0:0) => Coenzyme A + PA(14:0/20:0); catalyst: 1-acyl-sn-glycerol-3-phosphate acyltransferase alpha (AGPAT1)
4. PA(14:0/20:0) + Water => DG(14:0/20:0/0:0) + Phosphate; catalyst: Phosphatidate phosphatase LPIN1 (LPIN1)
5. DG(14:0/20:0/0:0) + Erucoyl-CoA => Coenzyme A + TG(14:0/20:0/22:1(13Z)); catalyst: Diacylglycerol O-acyltransferase 1 (DGAT1)

Linked pathways
Glycolysis via Dihydroxyacetone phosphate

Proteins
Glycerol-3-phosphate acyltransferase 1, mitochondrial (GPAM, Q9HCL2); Glycerol-3-phosphate dehydrogenase [NAD(+)], cytoplasmic (GPD1, P21695); 1-acyl-sn-glycerol-3-phosphate acyltransferase alpha (AGPAT1, Q99943); Diacylglycerol O-acyltransferase 1 (DGAT1, O75907); Phosphatidate phosphatase LPIN1 (LPIN1, Q14693)

Metabolites
Coenzyme A; DG(14:0/20:0/0:0); Dihydroxyacetone phosphate; Eicosanoyl-CoA; Erucoyl-CoA; Glycerol 3-phosphate; Hydrogen Ion; LPA(14:0/0:0); NAD; NADH; PA(14:0/20:0); Phosphate; TG(14:0/20:0/22:1(13Z)); Tetradecanoyl-CoA; Water

References
PMID 18238778, PMID 21873652, PMID 16214399, PMID 8944226, PMID 24549054, PMID 7772607, PMID 14702039, PMID 17974005

Pathway: De Novo Triacylglycerol Biosynthesis TG(14:0/20:0/22:1(13Z)) (SMP0016315, PW017190)